One subsystem of iFX1172 (FengxuSysbio/eciFX1172), a genome-scale metabolic model of an organism or community that the file does not name: 3 reactions and 2 genes.
The model file names no subsystems; reactions are grouped by the subsystem or pathway that their identifiers have in BiGG, VMH, KEGG or MetaCyc, so a group may be only a fragment of its pathway.

1. 5-aminolevulinate synthase, EC 2.3.1.37
   Glycine + H+ + Succinyl-CoA -> 5-Amino-4-oxopentanoate + CO2 + CoA  (cytoplasm)

2. DABA aminotransferase, EC 2.6.1.76
   L-2,4-Diaminobutanoate + 2-Oxoglutarate + H+ -> L-Aspartate 4-semialdehyde + L-Glutamate  (cytoplasm)
   Genes: GA0070618_6315
   Note: Included by getModelFromHomology

3. Glycine dehydrogenase (decarboxylating), EC 1.4.4.2
   Glycine + Lipoylprotein -> S-Aminomethyldihydrolipoylprotein + CO2  (cytoplasm)
   Genes: GA0070618_5180
   Note: Included by getModelFromHomology

Genes: GA0070618_6315, GA0070618_5180

Subsystem: Glycine, serine and threonine metabolism